ModelinRefCondition_4r5au (SystemsBioinformatics/cbmpy): Nitrogen metabolism
Organism: an organism or community that the file does not name
5 reactions.
The model file names no subsystems; reactions are grouped by the subsystem or pathway that their identifiers have in BiGG, VMH, KEGG or MetaCyc, so a group may be only a fragment of its pathway.

reaction | equation | compartment | EC | gene rule | PMID
NAR_syn: ferredoxin-nitrate reductase | 2 H+ + 2 Reduced ferredoxin + Nitrate → H2O + 2 Oxidized ferredoxin + Nitric acid | cytosol | 1.7.7.2 | - | -
NOR_syn: Ferredoxin-Nitrite Reductase | 8 H+ + 6 Reduced ferredoxin + Nitric acid → 2 H2O + Ammonium + 6 Oxidized ferredoxin | cytosol | 1.7.7.1 | - | -
CYNTAH: Cyanate aminohydrolase | 3 H+ + Bicarbonate + Cyanate → 2 CO2 + Ammonium | cytosol | 4.2.1.104 | - | -
GLMS_syn: L-glutamate_ferredoxin oxidoreductase | 2 H+ + 2-Oxoglutarate + L-Glutamine + 2 Reduced ferredoxin → 2 L-Glutamate + 2 Oxidized ferredoxin | cytosol | 1.4.7.1 | - | -
GLYCL_2: glycine cleavage system, cytosol | Nicotinamide adenine dinucleotide - reduced + CO2 + Ammonium + 5,10-Methylenetetrahydrofolate → Nicotinamide adenine dinucleotide + 5,6,7,8-Tetrahydrofolate + Glycine | cytosol | 1.4.4.2, 1.8.1.4, 2.1.2.10 | - | -